# Sulfur relay system - Bacillus thuringiensis Bt407
KEGG pathway btg04122
Organism: Bacillus thuringiensis Bt407 (Prokaryotes > Bacteria > Bacilli > Bacillus)
Projected from a reference pathway through KEGG orthologs, so not all of it need apply to this organism.
Class: Genetic Information Processing > Folding, sorting and degradation

## Interactions and regulation (reference wiring, genes placed by orthology)
  Key: -> activation, -| inhibition, => induced expression, =| repressed expression, --- binding, -+- dissociation, ..> indirect effect, -/- lost interaction, ... state change.
  iscS1/nifS/iscS2 -> sseA
  iscS1/nifS/iscS2 -> yrkI
  moaD1/moaD2/moaD3 --- thiF2/moeB1/moeB2
  moaD1/moaD2/moaD3 -> moaE1/moaE2/moaE3
  iscS1/nifS/iscS2 -> thiF2/moeB1/moeB2
  iscS1/nifS/iscS2 -> thiI
  thiI --- thiF1
  BTB_c08240 [thiS] -> thiF1

## Genes
  iscS1 (BTB_c45370): putative cysteine desulfurase IscS [K04487; EC 2.8.1.7]
  nifS (BTB_c45690): putative cysteine desulfurase NifS [K04487; EC 2.8.1.7]
  iscS2 (BTB_c48010): putative cysteine desulfurase IscS [K04487; EC 2.8.1.7]
  sseA (BTB_c16140): putative 3-mercaptopyruvate sulfurtransferase SseA [K01011; EC 2.8.1.1, 2.8.1.2]
  yrkI (BTB_c08660): YrkI [K04085; EC 2.8.1.-]
  mnmA (BTB_c45360): tRNA-specific 2-thiouridylase MnmA [K00566; EC 2.8.1.13]
  moaE1 (BTB_c21890): molybdopterin synthase catalytic subunit MoaE [K03635; EC 2.8.1.12]
  moaE2 (BTB_c36410): molybdopterin synthase catalytic subunit MoaE [K03635; EC 2.8.1.12]
  moaE3 (BTB_c48740): molybdopterin synthase catalytic subunit MoaE [K03635; EC 2.8.1.12]
  moaA1 (BTB_c21860): molybdenum cofactor biosynthesis protein A [K03639; EC 4.1.99.22]
  moaA2 (BTB_c36450): molybdenum cofactor biosynthesis protein A [K03639; EC 4.1.99.22]
  moaA3 (BTB_c48790): molybdenum cofactor biosynthesis protein A [K03639; EC 4.1.99.22]
  moaD1 (BTB_c21900): molybdopterin (MPT) converting factor, subunit 1 [K03636]
  moaD2 (BTB_c36400): molybdopterin (MPT) converting factor, subunit 1 [K03636]
  moaD3 (BTB_c48730): molybdopterin (MPT) converting factor, subunit 1 [K03636]
  thiF2 (BTB_c21870): sulfur carrier protein ThiS adenylyltransferase ThiF [K21029; EC 2.7.7.80]
  moeB1 (BTB_c36430): sulfur carrier protein moaD adenylyltransferase MoeB [K21029; EC 2.7.7.80]
  moeB2 (BTB_c48780): sulfur carrier protein moaD adenylyltransferase MoeB [K21029; EC 2.7.7.80]
  moaC (BTB_c48770): molybdenum cofactor biosynthesis protein C [K03637; EC 4.6.1.17]
  moaB (BTB_c49170): molybdenum cofactor biosynthesis protein B [K03638; EC 2.7.7.75]
  thiI (BTB_c48000): putative tRNA sulfurtransferase ThiI [K03151; EC 2.8.1.4]
  BTB_c08240: ThiS protein [K03154]
  thiF1 (BTB_c08260): sulfur carrier protein ThiS adenylyltransferase ThiF [K03148; EC 2.7.7.73]
